Cardiolipin Biosynthesis CL(18:0/22:5(4Z,7Z,10Z,13Z,16Z)/18:1(11Z)/22:5(4Z,7Z,10Z,13Z,16Z)) (SMP0078491, PW079507)

Organism: Bos taurus
Category: Metabolic

Description:
Cardiolipin (CL) is an important component of the inner mitochondrial membrane where it constitutes about 20% of the total lipid composition. It is essential for the optimal function of numerous enzymes that are involved in mitochondrial energy metabolism. (Wikipedia) Cardiolipin biosynthesis occurs mainly in the mitochondria, but there also exists an alternative synthesis route for CDP-diacylglycerol that takes place in the endoplasmic reticulum. This second route may supplement this pathway. All membrane-localized enzymes are coloured dark green in the image. First, dihydroxyacetone phosphate (or glycerone phosphate) from glycolysis is used by the cytosolic enzyme glycerol-3-phosphate dehydrogenase [NAD(+)] to synthesize sn-glycerol 3-phosphate. Second, the mitochondrial outer membrane enzyme glycerol-3-phosphate acyltransferase esterifies an acyl-group to the sn-1 position of sn-glycerol 3-phosphate to form 1-acyl-sn-glycerol 3-phosphate (lysophosphatidic acid or LPA). Third, the enzyme 1-acyl-sn-glycerol-3-phosphate acyltransferase converts LPA into phosphatidic acid (PA or 1,2-diacyl-sn-glycerol 3-phosphate) by esterifying an acyl-group to the sn-2 position of the glycerol backbone. PA is then transferred to the inner mitochondrial membrane to continue cardiolipin synthesis. Fourth, magnesium-dependent phosphatidate cytidylyltransferase catalyzes the conversion of PA into CDP-diacylglycerol. Fifth, CDP-diacylglycerol--glycerol-3-phosphate 3-phosphatidyltransferase synthesizes phosphatidylglycerophosphate (PGP). Sixth, phosphatidylglycerophosphatase and protein-tyrosine phosphatase dephosphorylates PGP to form phosphatidylglycerol (PG). Last, cardiolipin synthase catalyzes the synthesis of cardiolipin by transferring a phosphatidyl group from a second CDP-diacylglycerol to PG. It requires a divalent metal cation cofactor.

Reactions and transport:
1. NADH + Dihydroxyacetone phosphate + Hydrogen Ion => NAD + Glycerol 3-phosphate; enzyme: Glycerol-3-phosphate dehydrogenase [NAD(+)], cytoplasmic (GPD1)
2. Stearoyl-CoA + Glycerol 3-phosphate => Coenzyme A + LPA(18:0/0:0); enzyme: Dihydroxyacetone phosphate acyltransferase (GNPAT)
3. Osbondoyl-CoA + LPA(18:0/0:0) => Coenzyme A + PA(18:0/22:5(4Z,7Z,10Z,13Z,16Z)); enzyme: 1-acyl-sn-glycerol-3-phosphate acyltransferase delta (AGPAT4)
4. Transport: PA(18:0/22:5(4Z,7Z,10Z,13Z,16Z)) [Mitochondrial Outer Membrane] => PA(18:0/22:5(4Z,7Z,10Z,13Z,16Z)) [Mitochondrial Inner Membrane]
5. Cytidine triphosphate + PA(18:0/22:5(4Z,7Z,10Z,13Z,16Z)) => CDP-DG(18:0/22:5(4Z,7Z,10Z,13Z,16Z)) + Pyrophosphate; enzyme: Phosphatidate cytidylyltransferase 2 (CDS2); EC 2.7.7.41
6. CDP-DG(18:0/22:5(4Z,7Z,10Z,13Z,16Z)) + Glycerol 3-phosphate => Cytidine monophosphate + PGP(18:0/22:5(4Z,7Z,10Z,13Z,16Z)); enzyme: CDP-diacylglycerol--glycerol-3-phosphate 3-phosphatidyltransferase, mitochondrial (PGS1); EC 2.7.8.5
7. Water + PGP(18:0/22:5(4Z,7Z,10Z,13Z,16Z)) => PG(18:0/22:5(4Z,7Z,10Z,13Z,16Z)) + Phosphate; enzyme: Protein tyrosine phosphatase, mitochondrial 1 (PTPMT1)
8. PG(18:0/22:5(4Z,7Z,10Z,13Z,16Z)) + CDP-DG(18:1(11Z)/22:5(4Z,7Z,10Z,13Z,16Z)) => Cytidine monophosphate + CL(18:0/22:5(4Z,7Z,10Z,13Z,16Z)/18:1(11Z)/22:5(4Z,7Z,10Z,13Z,16Z)); enzyme: CRLS1 protein (CRLS1)

Linked pathways:
Glycolysis via Dihydroxyacetone phosphate

Proteins:
Glycerol-3-phosphate dehydrogenase [NAD(+)], cytoplasmic (GPD1, Q5EA88); Phosphatidate cytidylyltransferase 2 (CDS2, A0JNC1); Dihydroxyacetone phosphate acyltransferase (GNPAT, A4IF87); CDP-diacylglycerol--glycerol-3-phosphate 3-phosphatidyltransferase, mitochondrial (PGS1, Q2KJ28); CRLS1 protein (CRLS1, A5PJS7); Protein tyrosine phosphatase, mitochondrial 1 (PTPMT1, Q2NKZ7); 1-acyl-sn-glycerol-3-phosphate acyltransferase delta (AGPAT4, Q5E9R2)

Metabolites:
CDP-DG(18:0/22:5(4Z,7Z,10Z,13Z,16Z)); CDP-DG(18:1(11Z)/22:5(4Z,7Z,10Z,13Z,16Z)); CL(18:0/22:5(4Z,7Z,10Z,13Z,16Z)/18:1(11Z)/22:5(4Z,7Z,10Z,13Z,16Z)); Coenzyme A; Cytidine monophosphate; Cytidine triphosphate; Dihydroxyacetone phosphate; Glycerol 3-phosphate; Hydrogen Ion; LPA(18:0/0:0); NAD; NADH; Osbondoyl-CoA; PA(18:0/22:5(4Z,7Z,10Z,13Z,16Z)); PG(18:0/22:5(4Z,7Z,10Z,13Z,16Z)); PGP(18:0/22:5(4Z,7Z,10Z,13Z,16Z)); Phosphate; Pyrophosphate; Stearoyl-CoA; Water